EMBL GEMs Veillonella magna DSM 19857: Glyoxylate and dicarboxylate metabolism
Organism: Veillonella magna DSM 19857
3 reactions and 1 gene.
The model file names no subsystems; reactions are grouped by the subsystem or pathway that their identifiers have in BiGG, VMH, KEGG or MetaCyc, so a group may be only a fragment of its pathway.

- Glycolate + O2 => Glyoxylate + Hydrogen peroxide in the cytosol. Glycolate oxidase (EC 1.1.3.15), no gene assigned.
- Glyoxylate + H2O + NAD+ => 2 H+ + NADH + Oxalate in the cytosol. Glyoxylate oxidase, encoded by WP_028255074.1.
- Glyoxylate + L-Serine <=> Glycine + Hydroxypyruvate in the cytosol. Serine-glyoxilate aminotransferase (EC 2.6.1.45), no gene assigned.